Exchange/demand reaction in Streptococcus pneumoniae SPN072838
Subsystem of AGORA2 Streptococcus pneumoniae SPN072838, a genome-scale metabolic model of Streptococcus pneumoniae SPN072838, version 2.01. It holds 157 reactions and 110 genes.

1. Demand for ATP, Cytosolic (DM_atp_c_)
   ATP + H2O → ADP + H+ + phosphate  (cytosol)

2. DNA replication (dreplication)
   → DNA replication  (cytosol)
   Genes: SPN072838_RS03405 and SPN072838_RS09300 and SPN072838_RS09545 and SPN072838_RS02330 and SPN072838_RS09530 and SPN072838_RS02325 and SPN072838_RS09965 and unknown gene and SPN072838_RS03410 and SPN072838_RS03960 and SPN072838_RS08225 and SPN072838_RS09460 and SPN072838_RS08345 and SPN072838_RS08205 and SPN072838_RS07700 and SPN072838_RS04090 and unknown gene and SPN072838_RS06310 and SPN072838_RS07615 and SPN072838_RS08420 and SPN072838_RS07830 and SPN072838_RS09750 and SPN072838_RS09110

3. Protein biosynthesis (pbiosynthesis)
   → Protein biosynthesis  (cytosol)
   Genes: SPN072838_RS09015 and SPN072838_RS06925 and (SPN072838_RS11740 or SPN072838_RS11200 or SPN072838_RS02845) and SPN072838_RS10870 and SPN072838_RS03035 and SPN072838_RS09020 and SPN072838_RS10205 and SPN072838_RS03175 and SPN072838_RS05595 and SPN072838_RS02475 and SPN072838_RS10805 and SPN072838_RS03135 and SPN072838_RS01955 and SPN072838_RS07080 and SPN072838_RS09850 and SPN072838_RS05455 and SPN072838_RS02405 and SPN072838_RS05605 and SPN072838_RS09630 and SPN072838_RS10795 and SPN072838_RS02955 and SPN072838_RS09920 and SPN072838_RS07230 and SPN072838_RS05645 and SPN072838_RS06305 and SPN072838_RS05375 and SPN072838_RS03965 and SPN072838_RS04675 and SPN072838_RS04670 and SPN072838_RS05620 and SPN072838_RS05575 and SPN072838_RS05370 and SPN072838_RS05695 and SPN072838_RS05685 and SPN072838_RS05660 and SPN072838_RS11490 and SPN072838_RS06620 and SPN072838_RS10560 and SPN072838_RS06300 and SPN072838_RS05630 and SPN072838_RS10750 and SPN072838_RS00995 and SPN072838_RS04680 and SPN072838_RS05255 and SPN072838_RS05635 and SPN072838_RS04655 and SPN072838_RS07225 and SPN072838_RS05570 and SPN072838_RS05650 and SPN072838_RS02910 and SPN072838_RS02530 and SPN072838_RS08265 and SPN072838_RS06625 and unknown gene and SPN072838_RS05600 and SPN072838_RS05560 and SPN072838_RS05690 and SPN072838_RS05665 and SPN072838_RS05670 and SPN072838_RS07440 and SPN072838_RS07470 and SPN072838_RS02850 and SPN072838_RS05675 and SPN072838_RS05250 and SPN072838_RS04340 and SPN072838_RS05895 and SPN072838_RS05615 and SPN072838_RS04795 and SPN072838_RS08255 and SPN072838_RS05655 and SPN072838_RS05610 and SPN072838_RS05875 and SPN072838_RS05625 and SPN072838_RS06315 and SPN072838_RS02280 and SPN072838_RS05640 and SPN072838_RS05680

4. RNA transcription (rtranscription)
   → RNA transcription  (cytosol)
   Genes: SPN072838_RS07795 and SPN072838_RS09900 and SPN072838_RS06235 and unknown gene and SPN072838_RS07695 and SPN072838_RS07800 and SPN072838_RS01155 and SPN072838_RS00675 and SPN072838_RS01150 and SPN072838_RS08415 and unknown gene and SPN072838_RS10950 and SPN072838_RS05565

Boundary reactions, cytosol, leaves the system: 5-deoxyribose; 5-Methylthio-D-ribose; Hydroquinone; Sodium; Ubiquinol-8; teichuronic acid (GlcA + GalNac, 45 repeating unit).

Boundary reactions, cytosol, both ways: 4,5-dihydroxy-2,3-pentanedione; Produced biomass; Peptidoglycan polymer (n-1 subunits).

Boundary reactions, extracellular space, both ways: meso-2,6-Diaminoheptanedioate; 4-Aminobenzoate; 4-Amino-5-hydroxymethyl-2-methylpyrimidine; 7-Aminoclonazepam; Tyr-194 of apo-glycogenin protein (primer for glycogen synthesis); Acetate; Acetaldehyde; N-acetyl-D-glucosamine; N-acetylneuraminate; Adenine; Adenosylcobalamin; L-alanine; L-alanyl-L-aspartate; L-alanyl-L-glutamine; L-alanyl-L-glutamate; L-alanylglycine; L-alanyl-L-histidine; L-alanyl-L-leucine; L-alanyl-L-threonine; 7-Amino Nitrozepam; L-arabinose; Arbutin; L-arginine; L-asparagine; L-aspartate; Biotin; calcium(2+); Cadmium; cellobiose; L-cysteinylglycine; Chloramphenicol; Chloride; Carbon dioxide; Co2+; Cu2+; L-cysteine; Clonazepam; Gemcitabine; 2,2-Difluorodeoxyuridine; Ethanol; formaldehyde; Fe2+; Fe3+; Folate; Formate; D-Fructose; D-Galactose; galactitol; D-Glucosamine; glycolaldehyde; D-glucose; D-glucuronate; L-glutamine; L-glutamate; Glycine; Glycyl-L-asparagine; Glycyl-L-aspartate; glycine betaine; Glycerol; Gly-Cys; Glycyl-L-glutamine; Glycyl-L-glutamate; glycogen, structure 2 (glycogenin-1,6-{7[1,4-Glc], 4[1,4-Glc]}); glycogen, structure 4 (glycogenin-1,6-{2[1,4-Glc], [1,4-Glc]}); glycogen, structure 5 (glycogenin-2[1,4-Glc]); Glycylleucine; Glycyl-L-methionine; Glycylphenylalanine; Glycylproline; Glycyl-L-tyrosine; proton; Water; Hydrogen sulfide; hyaluronan; hyaluronan degradation product 1; hyaluronan biosynthesis, precursor 1; Hg2+; L-histidine; L-isoleucine; Chicory inulin; potassium; Kestose (2 fru, 1 glc inulin-type fructo-oligosaccharide); Kestopentaose (4 fru, 1 glc inulin-type fructo-oligosaccharide); Kestotetraose (3 fru, 1 glc inulin-type fructo-oligosaccharide); L-lactate; Lactulose; Lactose; L-leucine; L-lysine; Maltose; Maltohexaose; maltotriose; D-Mannose; mannotriose (beta-1,4); D-Methionine; L-methionine; L-methionyl-L-alanine; L-methionine-R-sulfoxide; L-Methionine Sulfoxide; magnesium; Mn2+; D-Mannitol; Menaquinone 7; Sodium; Nicotinate; Nicotinamide; Nitrosochloramphenicol; Ammonium; NMN; Nitrate; Nitrazepam, Benzalin, Neozepam; O2; Ornithine; Lead; L-phenylalanine; Protoheme; hydrogenphosphate; (R)-Pantothenate; L-proline; Putrescine; Pyridoxine; Ubiquinone-8; Raffinose; Riboflavin; Salicin; D-glucitol; sulfate; Spermidine; Stachyose; Succinate; Sucrose; Thiamin; L-threonine; trimethylamine; Trimethylamine N-oxide; Trehalose; L-tryptophan; L-tyrosine; uracil; Urea; L-valine; Xanthine; aldehydo-D-xylose; Zinc.

Genes: SPN072838_RS03405, SPN072838_RS09300, SPN072838_RS09545, SPN072838_RS02330, SPN072838_RS09530, SPN072838_RS02325, SPN072838_RS09965, SPN072838_RS03410, SPN072838_RS03960, SPN072838_RS08225, SPN072838_RS09460, SPN072838_RS08345, SPN072838_RS08205, SPN072838_RS07700, SPN072838_RS04090, SPN072838_RS06310, SPN072838_RS07615, SPN072838_RS08420, SPN072838_RS07830, SPN072838_RS09750, SPN072838_RS09110, SPN072838_RS09015, SPN072838_RS06925, SPN072838_RS11740, SPN072838_RS11200, SPN072838_RS02845, SPN072838_RS10870, SPN072838_RS03035, SPN072838_RS09020, SPN072838_RS10205, SPN072838_RS03175, SPN072838_RS05595, SPN072838_RS02475, SPN072838_RS10805, SPN072838_RS03135, SPN072838_RS01955, SPN072838_RS07080, SPN072838_RS09850, SPN072838_RS05455, SPN072838_RS02405, SPN072838_RS05605, SPN072838_RS09630, SPN072838_RS10795, SPN072838_RS02955, SPN072838_RS09920, SPN072838_RS07230, SPN072838_RS05645, SPN072838_RS06305, SPN072838_RS05375, SPN072838_RS03965, SPN072838_RS04675, SPN072838_RS04670, SPN072838_RS05620, SPN072838_RS05575, SPN072838_RS05370, SPN072838_RS05695, SPN072838_RS05685, SPN072838_RS05660, SPN072838_RS11490, SPN072838_RS06620, SPN072838_RS10560, SPN072838_RS06300, SPN072838_RS05630, SPN072838_RS10750, SPN072838_RS00995, SPN072838_RS04680, SPN072838_RS05255, SPN072838_RS05635, SPN072838_RS04655, SPN072838_RS07225, SPN072838_RS05570, SPN072838_RS05650, SPN072838_RS02910, SPN072838_RS02530, SPN072838_RS08265, SPN072838_RS06625, SPN072838_RS05600, SPN072838_RS05560, SPN072838_RS05690, SPN072838_RS05665, SPN072838_RS05670, SPN072838_RS07440, SPN072838_RS07470, SPN072838_RS02850, SPN072838_RS05675, SPN072838_RS05250, SPN072838_RS04340, SPN072838_RS05895, SPN072838_RS05615, SPN072838_RS04795, SPN072838_RS08255, SPN072838_RS05655, SPN072838_RS05610, SPN072838_RS05875, SPN072838_RS05625, SPN072838_RS06315, SPN072838_RS02280, SPN072838_RS05640, SPN072838_RS05680, SPN072838_RS07795, SPN072838_RS09900, SPN072838_RS06235, SPN072838_RS07695, SPN072838_RS07800, SPN072838_RS01155, SPN072838_RS00675, SPN072838_RS01150, SPN072838_RS08415, SPN072838_RS10950, SPN072838_RS05565